Miscellaneous in Streptococcus agalactiae CCUG 37736
Subsystem of AGORA2 Streptococcus agalactiae CCUG 37736, a genome-scale metabolic model of Streptococcus agalactiae CCUG 37736, version 2.01. It holds 9 reactions and 12 genes.

1. D-Glyceraldehyde 3-phosphate phosphatase
   L-arginine + Glyceraldehyde 3-phosphate <-> H+ + L-N2-(2-Carboxyethyl)arginine + phosphate  (cytosol)
   Genes: SAG0059_RS113165 or WP_001226243.1 or WP_000357880.1 or SAG0059_RS113275

2. Carboxylic Acid Dissociation, EC 4.2.1.1
   CO2 + H2O <-> H+ + Bicarbonate  (cytosol)
   Genes: SAG0059_RS119720 or (WP_000683377.1 or WP_000214741.1)
   MetaNetX MNXR2856

3. S-Adenosyl-L-Methionine:tRNA Guanine N7-Methyltransferase;, EC 2.1.1.33
   tRNA-Containing-N7-Methylguanine + S-Adenosyl-L-homocysteine + H+ <-> tRNA-Guanine + S-Adenosyl-L-methionine  (cytosol)
   Genes: WP_000835391.1
   Rhea 42711; KEGG R00600

4. alcohol:NAD+ oxidoreductase
   2-Hydroxymethylnaphthalene + NAD+ <-> 2-Naphthaldehyde + H+ + NADH  (cytosol)
   Genes: QOR44_RS07990 [WP_001200719.1] or SAG0059_RS111970 or SAG0059_RS111975

5. alcohol:NAD+ oxidoreductase
   1-Hydroxymethylnaphthalene + NAD+ <-> 1-Naphthaldehyde + H+ + NADH  (cytosol)
   Genes: QOR44_RS07990 [WP_001200719.1] or SAG0059_RS111970 or SAG0059_RS111975

6. primary_alcohol:NAD+ oxidoreductase
   Primary alcohol + NAD+ <-> Aldehyde + H+ + NADH  (cytosol)
   Genes: QOR44_RS07990 [WP_001200719.1] or SAG0059_RS111970 or SAG0059_RS111975

7. Secondary_alcohol:NAD+ oxidoreductase
   Secondary alcohol + NAD+ <-> H+ + Ketone + NADH  (cytosol)
   Genes: SAG0059_RS111970 or SAG0059_RS111975 or QOR44_RS07990 [WP_001200719.1]

8. CTP:D-Tagatose 6-Phosphate 1-Phosphotransferase
   D-tagatofuranose 6-phosphate(2-) + CTP <-> D-tagatofuranose 1,6-bisphosphate(4-) + CDP + H+  (cytosol)
   Genes: SAG0059_RS115055
   MetaNetX MNXR105355

9. ITP:D-Tagatose 6-Phosphate 1-Phosphotransferase
   D-tagatofuranose 6-phosphate(2-) + ITP(3-) <-> D-tagatofuranose 1,6-bisphosphate(4-) + H+ + IDP(3-)  (cytosol)
   Genes: SAG0059_RS115055
   MetaNetX MNXR105356